iEcun (maureencarey/paradigm): Fatty Acid Metabolism
Organism: an organism or community that the file does not name
16 reactions.
The model file names no subsystems; reactions are grouped by the subsystem or pathway that their identifiers have in BiGG, VMH, KEGG or MetaCyc, so a group may be only a fragment of its pathway.

1. Coniferonic acid:CoA ligase (AMP-forming) (CACOAL)
   ATP + Coniferonic acid (18:4(5Z,9Z,12Z,15Z)) + CoA => AMP + Coniferonyl-coa + H+ + Diphosphate  (cytoplasm)

2. Fatty acid  CoA ligase  tetradecenoate (FACOAL141), EC 6.2.1.3
   ATP + CoA + Tetradecenoate (n-C14:1) => AMP + Diphosphate + Tetradecenoyl-CoA (n-C14:1CoA)  (cytoplasm)

3. Pinolenic acid:CoA ligase (AMP-forming) (PACOAL)
   ATP + CoA + Pinolenic acid (18:3(5Z,9Z,12Z)) => AMP + Pinolenyl-coa + Diphosphate  (cytoplasm)

4. Long-chain-fatty-acid-[acyl-carrier-protein] ligase (18:1(11Z)) (AACPS5_1c)
   Acyl carrier protein + ATP + Octadecenoate (n-C18:1) => AMP + H+ + Cis-octadec-11-enoyl-[acyl-carrier protein] (n-C18:1) + Diphosphate  (cytoplasm)

5. Long-chain-fatty-acid-[acyl-carrier-protein] ligase (18:0) (AACPS6_1c), EC 6.2.1.20
   Acyl carrier protein + ATP + Octadecanoate (n-C18:0) => AMP + H+ + Octadecanoyl-ACP (n-C18:0ACP) + Diphosphate  (cytoplasm)

6. Butanoyl-CoA:acetyl-CoA C-butanoyltransferase (ACACT2c), EC 2.3.1.16, 2.3.1.9
   3-Oxohexanoyl-CoA + CoA => Acetyl-CoA + Butanoyl-CoA  (cytoplasm)

7. Acetyl CoA C acyltransferase  decanoyl CoA   peroxisomal (ACACT5pc), EC 2.3.1.9
   3-Oxododecanoyl-CoA + CoA => Acetyl-CoA + Decanoyl-CoA (n-C10:0CoA)  (cytoplasm)

8. Acetyl CoA acyltransferase  tetradecanoyl CoA   peroxisomal (ACACT7pc), EC 2.3.1.16, 2.3.1.155, 2.3.1.9
   3-Oxohexadecanoyl-CoA + CoA => Acetyl-CoA + Tetradecanoyl-CoA (n-C14:0CoA)  (cytoplasm)

9. Acetyl CoA C acetyltransferase  dodecanoyl   peroxisomal (ACACT6pc), EC 2.3.1.16, 2.3.1.9
   3-Oxotetradecanoyl-CoA + CoA => Acetyl-CoA + Dodecanoyl-CoA (n-C12:0CoA)  (cytoplasm)

10. Acetyl CoA acyltransferase  tetracosanoyl CoA   peroxisomal (ACACT9pc)
   3 Oxohexacosyl CoA + CoA => Acetyl-CoA + Tetracosanoyl CoA n C240CoA  (cytoplasm)

11. Acetyl CoA C acetyltransferase  octanoyl CoA   peroxisomal (ACACT4pc), EC 2.3.1.16, 2.3.1.9
   3-Oxodecanoyl-CoA + CoA => Acetyl-CoA + Octanoyl-CoA (n-C8:0CoA)  (cytoplasm)

12. Hexanoyl-CoA:acetyl-CoA C-acyltransferase (ACACT3c), EC 2.3.1.9
   3-Oxooctanoyl-CoA + CoA => Acetyl-CoA + Hexanoyl-CoA (n-C6:0CoA)  (cytoplasm)

13. Long-chain-fatty-acid-[acyl-carrier-protein] ligase (18:1(9Z)) (AACP1819ZSc)
   Acyl carrier protein + ATP + Octadecenoate (18:1(9Z)) => AMP + H+ + Cis-octadec-9-enoyl-[acyl-carrier protein] ((9Z)-n-C18:1) + Diphosphate  (cytoplasm)

14. Long-chain-fatty-acid-[acyl-carrier-protein] ligase (14:0) (AACPS1_1c), EC 6.2.1.20
   Acyl carrier protein + ATP + Tetradecanoate (n-C14:0) => AMP + H+ + Myristoyl-ACP (n-C14:0ACP) + Diphosphate  (cytoplasm)

15. Long-chain-fatty-acid-[acyl-carrier-protein] ligase (16:0) (AACPS3_1c), EC 6.2.1.20
   Acyl carrier protein + ATP + Hexadecanoate (n-C16:0) => AMP + H+ + Palmitoyl-ACP (n-C16:0ACP) + Diphosphate  (cytoplasm)

16. Long-chain-fatty-acid-[acyl-carrier-protein] ligase (16:1(9Z)) (AACPS4_1c)
   Acyl carrier protein + ATP + Hexadecenoate (n-C16:1) => AMP + H+ + Cis-hexadec-9-enoyl-[acyl-carrier protein] (n-C16:1) + Diphosphate  (cytoplasm)